# Lysine degradation - Ruegeria sp. TM1040
KEGG pathway sit00310
Organism: Ruegeria sp. TM1040 (Prokaryotes > Bacteria > Alphaproteobacteria > Ruegeria)
Projected from a reference pathway through KEGG orthologs, so not all of it need apply to this organism.
Class: Metabolism > Amino acid metabolism

## Reactions
* 5-Oxopentanoate <=> Glutarate. 5-Oxopentanoate + NAD+ + H2O <=> Glutarate + NADH + H+ (R02401, EC 1.2.1.20). Catalysed by succinate-semialdehyde dehydrogenase / glutarate-semialdehyde dehydrogenase: TM1040_1597, TM1040_2493, TM1040_3263.
* Glutaryl-CoA => Crotonoyl-CoA. Glutaryl-CoA + Electron-transferring flavoprotein <=> Crotonoyl-CoA + Reduced electron-transferring flavoprotein + CO2 (R02488, EC 1.3.8.6). Catalysed by glutaryl-CoA dehydrogenase: TM1040_1255.
* Crotonoyl-CoA => (S)-3-Hydroxybutanoyl-CoA. (S)-3-Hydroxybutanoyl-CoA <=> Crotonoyl-CoA + H2O (R03026, EC 4.2.1.17). Catalysed by 3-hydroxyacyl-CoA dehydrogenase / enoyl-CoA hydratase / 3-hydroxybutyryl-CoA epimerase: TM1040_1562.
* (S)-3-Hydroxybutanoyl-CoA <=> Acetoacetyl-CoA. (S)-3-Hydroxybutanoyl-CoA + NAD+ <=> Acetoacetyl-CoA + NADH + H+ (R01975, EC 1.1.1.35). Catalysed by 3-hydroxyacyl-CoA dehydrogenase / enoyl-CoA hydratase / 3-hydroxybutyryl-CoA epimerase: TM1040_1562.
* Acetoacetyl-CoA => Acetyl-CoA. 2 Acetyl-CoA <=> CoA + Acetoacetyl-CoA (R00238, EC 2.3.1.9). Catalysed by acetyl-CoA C-acetyltransferase: TM1040_0067, TM1040_1561, TM1040_2790, TM1040_3026, TM1040_3272, TM1040_3735.
* D-Lysine <=> 6-Amino-2-oxohexanoate (R13034). Catalysed by D-lysine oxidase: TM1040_2064.
* Delta1-Piperideine-2-carboxylate => L-Pipecolate. L-Pipecolate + NADP+ <=> Delta1-Piperideine-2-carboxylate + NADPH + H+ (R02203, EC 1.5.1.21). Catalysed by delta1-piperideine-2-carboxylate reductase: TM1040_3323.
* L-Pipecolate => (S)-2,3,4,5-Tetrahydropyridine-2-carboxylate. (S)-2,3,4,5-Tetrahydropyridine-2-carboxylate <=> L-Pipecolate (R08414). Catalysed by L-pipecolate oxidase: TM1040_2111.
* L-2-Aminoadipate 6-semialdehyde <=> L-2-Aminoadipate (R13037). Catalysed by L-aminoadipate-semialdehyde dehydrogenase: TM1040_2655.
* [Dihydrolipoyllysine-residue succinyltransferase] S-glutaryldihydrolipoyllysine => Glutaryl-CoA. Glutaryl-CoA + Enzyme N6-(dihydrolipoyl)lysine <=> CoA + [Dihydrolipoyllysine-residue succinyltransferase] S-glutaryldihydrolipoyllysine (R02571, EC 2.3.1.61). Catalysed by 2-oxoglutarate dehydrogenase E2 component (dihydrolipoamide succinyltransferase): TM1040_3510.
* Enzyme N6-(dihydrolipoyl)lysine => Enzyme N6-(lipoyl)lysine. Enzyme N6-(dihydrolipoyl)lysine + NAD+ <=> Enzyme N6-(lipoyl)lysine + NADH + H+ (R07618, EC 1.8.1.4). Catalysed by dihydrolipoyl dehydrogenase: TM1040_1096, TM1040_2775, TM1040_3504.
* L-Lysine => N6-(L-1,3-Dicarboxypropyl)-L-lysine. N6-(L-1,3-Dicarboxypropyl)-L-lysine + NAD+ + H2O <=> L-Lysine + 2-Oxoglutarate + NADH + H+ (R00715, EC 1.5.1.7). Catalysed by saccharopine dehydrogenase (NAD+, L-lysine forming): TM1040_0107.
* D-Lysine <=> 6-Amino-2-oxohexanoate. D-Lysine + 2-Oxo acid <=> 6-Amino-2-oxohexanoate + D-Amino acid (R02851, EC 2.6.1.21). Catalysed by D-alanine transaminase: TM1040_3168.
* 4-Trimethylammoniobutanal => 4-Trimethylammoniobutanoate. 4-Trimethylammoniobutanal + NAD+ + H2O <=> 4-Trimethylammoniobutanoate + NADH + H+ (R03283, EC 1.2.1.3). Catalysed by aldehyde dehydrogenase (NAD+): TM1040_0074, TM1040_0096, TM1040_0847, TM1040_3321.
* 4-Trimethylammoniobutanoate => Carnitine. 4-Trimethylammoniobutanoate + 2-Oxoglutarate + Oxygen <=> Carnitine + Succinate + CO2 (R02397, EC 1.14.11.1). Catalysed by gamma-butyrobetaine dioxygenase: TM1040_0052, TM1040_2006.
